Citric acid cycle in Escherichia coli 900105 10e
Subsystem of AGORA2 Escherichia coli 900105 10e, a genome-scale metabolic model of Escherichia coli 900105 10e, version 2.01. It holds 26 reactions and 38 genes.

- Citrate <-> cis-Aconitate + Water in the cytosol. aconitase (half-reaction A, Citrate hydro-lyase) (EC 4.2.1.3), encoded by EC900105_RS20640 or (EC900105_RS10575 and EC900105_RS10575). MetaNetX MNXR443.
- cis-Aconitate + Water <-> Isocitrate in the cytosol. aconitase (half-reaction B, Isocitrate hydro-lyase) (EC 4.2.1.3), encoded by EC900105_RS20640 or (EC900105_RS10575 and EC900105_RS10575). MetaNetX MNXR30609.
- Isocitrate + Nicotinamide adenine dinucleotide -> 2-Oxoglutarate + Carbon dioxide + Nicotinamide adenine dinucleotide - reduced in the cytosol. isocitrate dehydrogenase NAD irreversible, no gene assigned.
- 2-Oxoglutarate + proton + Thiamine diphosphate -> 3-Carboxy-1-hydroxypropyl-ThPP + Carbon dioxide in the cytosol. 2-oxoglutarate dehydrogenase (EC 1.2.4.2), encoded by 869695.4.1191_13.peg or 869695.4.182_11.peg or 869695.4.183_12.peg. MetaNetX MNXR70375.
- 3-Carboxy-1-hydroxypropyl-ThPP + lipoamide <-> S-Succinyldihydrolipoamide + Thiamine diphosphate in the cytosol. 3-Carboxy-1-hydroxypropyl-ThPP:lipoamide (EC 1.2.4.2), encoded by 869695.4.1191_13.peg or 869695.4.182_11.peg or 869695.4.183_12.peg. MetaNetX MNXR79613.
- Isocitrate + Nicotinamide adenine dinucleotide phosphate -> 2-Oxoglutarate + Carbon dioxide + Nicotinamide adenine dinucleotide phosphate - reduced in the cytosol. Isocitrate Dehydrogenase (NADP) (EC 1.1.1.42), encoded by 869695.4.3235_7.peg.
- Isocitrate -> glyoxylate + Succinate in the cytosol. Isocitrate lyase (EC 4.1.3.1), encoded by 869695.4.1556_41.peg. MetaNetX MNXR31733.
- Flavin adenine dinucleotide oxidized + Succinate -> Flavin adenine dinucleotide reduced + Fumarate in the cytosol. succinate dehydrogenase, no gene assigned.
- Fumarate + Menaquinol 8 -> Menaquinone 8 + Succinate in the cytosol. fumarate reductase (EC 1.3.99.1), encoded by 869695.4.3661_22.peg or 869695.4.3663_24.peg or 869695.4.3664_26.peg. MetaNetX MNXR26704.
- L-malate + Menaquinone 8 -> Menaquinol 8 + Oxaloacetate in the cytosol. Malate dehydrogenase (menaquinone 8 as acceptor) (EC 1.1.5.4), encoded by 869695.4.4007_40.peg. MetaNetX MNXR26688.
- L-malate + Nicotinamide adenine dinucleotide <-> proton + Nicotinamide adenine dinucleotide - reduced + Oxaloacetate in the cytosol. Malate Dehydrogenase (EC 1.1.1.299, 1.1.1.37), encoded by 869695.4.2401_38.peg or 869695.4.674_38.peg. Rhea 21435; KEGG R00342; MetaNetX MNXR101439.
- ITP(3-) + Oxaloacetate -> Carbon dioxide + IDP(3-) + Phosphoenolpyruvate in the cytosol. ITP oxaloacetate carboxy lyase adding ITP phosphoenolpyruvate forming, irreversible, encoded by EC900105_RS18200.
- Citrate + Coenzyme A + proton <-> Acetyl-CoA + Water + Oxaloacetate in the cytosol. Oxaloacetate synthase, reversible (EC 2.3.3.1, 2.3.3.3, 4.1.3.7), encoded by 869695.4.175.peg. MetaNetX MNXR1298.
- ATP + Oxaloacetate -> ADP + Carbon dioxide + Phosphoenolpyruvate in the cytosol. phosphoenolpyruvate carboxykinase (EC 4.1.1.49), encoded by EC900105_RS15805.
- Menaquinone 8 + Succinate -> Fumarate + Menaquinol 8 in the cytosol. succinate dehydrogenase (irreversible) (menaquinone8), encoded by 869695.4.177_29.peg or 869695.4.178_33.peg.
- 2-Demethylmenaquinol 8 + Fumarate -> 2-Demethylmenaquinone 8 + Succinate in the cytosol. fumarate reductase (EC 1.3.99.1), encoded by 869695.4.3661_22.peg or 869695.4.3663_24.peg or 869695.4.3664_26.peg. MetaNetX MNXR69006.
- Ubiquinone-8 + Succinate -> Fumarate + Ubiquinol-8 in the cytosol. succinate dehydrogenase (irreversible) (EC 1.3.5.2), encoded by 869695.4.177_29.peg or 869695.4.178_33.peg. MetaNetX MNXR69008.
- Fumarate + Ubiquinol-8 -> Ubiquinone-8 + Succinate in the cytosol. fumarate reductase (EC 1.3.99.1), no gene assigned.
- ATP + Coenzyme A + Succinate <-> ADP + hydrogenphosphate + Succinyl-CoA in the cytosol. succinyl-CoA synthetase (ADP-forming) (EC 6.2.1.5), encoded by 869695.4.184_21.peg or 869695.4.185_20.peg. MetaNetX MNXR4958.
- dihydrolipoamide + Succinyl-CoA -> S-Succinyldihydrolipoamide + Coenzyme A in the cytosol. succinyl-CoA:enzyme N6-(dihydrolipoyl)lysine S-succinyltransferase, irreversible, encoded by 869695.4.1191_13.peg or 869695.4.182_11.peg or 869695.4.183_12.peg.
- Fumarate + Water <-> L-malate in the cytosol. Fumarase (EC 4.2.1.2), encoded by 869695.4.1423_34.peg or 869695.4.3680_36.peg or 869695.4.4553_34.peg or 869695.4.4554_36.peg. Rhea 12463; KEGG R01082; MetaNetX MNXR99705.
- Flavin adenine dinucleotide oxidized + L-malate -> Flavin adenine dinucleotide reduced + Oxaloacetate in the cytosol. (S)-Malate:FAD oxidoreductase, irreversible, encoded by WP_000758074.1 or EC900105_RS07975.
- L-malate + Ubiquinone-8 -> Oxaloacetate + Ubiquinol-8 in the cytosol. Malate dehydrogenase (ubiquinone 8 as acceptor) (EC 1.1.5.4), encoded by 869695.4.4007_40.peg. MetaNetX MNXR69427.
- L-malate + Nicotinamide adenine dinucleotide -> Carbon dioxide + Nicotinamide adenine dinucleotide - reduced + Pyruvate in the cytosol. malic enzyme (NAD) (EC 1.1.1.38), encoded by EC900105_RS24055 or WP_000433464.1. MetaNetX MNXR3470.
- Citrate -> Acetate + Oxaloacetate in the cytosol. Citrate Lyase (EC 4.1.3.6), encoded by EC900105_RS25575 or EC900105_RS25580 or EC900105_RS25570. Rhea 10763; KEGG R00362; MetaNetX MNXR96731.
- Flavin adenine dinucleotide reduced + Ubiquinone-8 <-> Flavin adenine dinucleotide oxidized + Ubiquinol-8 in the cytosol. succinate dehyrdogenase (EC 1.3.99.1), encoded by ((EC900105_RS25095 or EC900105_RS09500) and (EC900105_RS25100 or EC900105_RS09505 or WP_000775549.1)) or EC900105_RS0226005 or EC900105_RS25105. MetaNetX MNXR84240.

Genes: 869695.4.1191_13.peg, 869695.4.182_11.peg, 869695.4.183_12.peg, EC900105_RS20640, EC900105_RS10575, EC900105_RS25575, EC900105_RS25580, EC900105_RS25570, 869695.4.3661_22.peg, 869695.4.3663_24.peg, 869695.4.3664_26.peg, 869695.4.1423_34.peg, 869695.4.3680_36.peg, 869695.4.4553_34.peg, 869695.4.4554_36.peg, 869695.4.3235_7.peg, 869695.4.1556_41.peg, WP_000758074.1, EC900105_RS07975, 869695.4.2401_38.peg, 869695.4.674_38.peg, 869695.4.4007_40.peg, EC900105_RS24055, WP_000433464.1, EC900105_RS18200, 869695.4.175.peg, EC900105_RS15805, EC900105_RS25095, EC900105_RS09500, EC900105_RS25100, EC900105_RS09505, WP_000775549.1, EC900105_RS0226005, EC900105_RS25105, 869695.4.177_29.peg, 869695.4.178_33.peg, 869695.4.184_21.peg, 869695.4.185_20.peg